One subsystem of target_model_Cluster01_t1pks_nrps (kaist-sbml/gem), a genome-scale metabolic model of an organism or community that the file does not name: 4 reactions and 3 genes.

1. 2,5-dioxopentanoate:NADP+ 5-oxidoreductase
   NADP+ + H2O + 2,5-dioxopentanoate <=> 2 H+ + 2-Oxoglutarate + NADPH  (cytoplasm)
   Genes: XNR_RS19840

2. ATP:D-ribulose 5-phosphotransferase
   ADP + H+ + D-Ribulose 5-phosphate <=> ATP + D-ribulose  (cytoplasm)
   Genes: XNR_RS16435

3. ATP:L-ribulose 5-phosphotransferase
   H+ + ADP + L-ribulose 5-phosphate(2-) <=> ATP + L-ribulose  (cytoplasm)
   Genes: XNR_RS16435

4. L-Arabinose aldose-ketose-isomerase
   L-ribulose <=> L-Arabinose  (cytoplasm)
   Genes: XNR_RS16430

Genes: XNR_RS16430, XNR_RS19840, XNR_RS16435

Subsystem: Pentose and glucuronate interconversions